Pathway: Pinene, camphor and geraniol degradation - Halomonas sp. A020
KEGG pathway haaz00907
Organism: Halomonas sp. A020 (Prokaryotes > Bacteria > other Gammaproteobacteria > Halomonas)
Genes are placed on KEGG's reference pathway by orthology. The organism may not use every step.
Class: Metabolism > Metabolism of terpenoids and polyketides

[Reactions]
3-Hydroxy-3-(4-methylpent-3-en-1-yl)glutaryl-CoA => 7-Methyl-3-oxo-6-octenoyl-CoA. 3-Hydroxy-3-(4-methylpent-3-en-1-yl)glutaryl-CoA <=> 7-Methyl-3-oxo-6-octenoyl-CoA + Acetate (R08090, EC 4.1.3.4). Catalysed by hydroxymethylglutaryl-CoA lyase: HaloA020_08820, liuE (HaloA020_32510).
7-Methyl-3-oxo-6-octenoyl-CoA => 5-Methylhex-4-enoyl-CoA. 7-Methyl-3-oxo-6-octenoyl-CoA + CoA <=> 5-Methylhex-4-enoyl-CoA + Acetyl-CoA (R08091, EC 2.3.1.16). Catalysed by acetyl-CoA acyltransferase: fadA (HaloA020_25050).
(2E)-5-Methylhexa-2,4-dienoyl-CoA => 3-Hydroxy-5-methylhex-4-enoyl-CoA. (2E)-5-Methylhexa-2,4-dienoyl-CoA + H2O <=> 3-Hydroxy-5-methylhex-4-enoyl-CoA (R08093, EC 4.2.1.17). Catalysed by 3-hydroxyacyl-CoA dehydrogenase / enoyl-CoA hydratase / 3-hydroxybutyryl-CoA epimerase / enoyl-CoA isomerase: fadB (HaloA020_25040).
3-Hydroxy-5-methylhex-4-enoyl-CoA => 5-Methyl-3-oxo-4-hexenoyl-CoA. 3-Hydroxy-5-methylhex-4-enoyl-CoA + NAD+ <=> 5-Methyl-3-oxo-4-hexenoyl-CoA + NADH + H+ (R08094, EC 1.1.1.35). Catalysed by 3-hydroxyacyl-CoA dehydrogenase / enoyl-CoA hydratase / 3-hydroxybutyryl-CoA epimerase / enoyl-CoA isomerase: fadB.
5-Methyl-3-oxo-4-hexenoyl-CoA => 3-Methylcrotonyl-CoA. 5-Methyl-3-oxo-4-hexenoyl-CoA + CoA <=> 3-Methylcrotonyl-CoA + Acetyl-CoA (R08095, EC 2.3.1.16). Catalysed by acetyl-CoA acyltransferase: fadA.
cis-2-Methyl-5-isopropylhexa-2,5-dienoyl-CoA => 3-Hydroxy-2,6-dimethyl-5-methylene-heptanoyl-CoA. cis-2-Methyl-5-isopropylhexa-2,5-dienoyl-CoA + H2O <=> 3-Hydroxy-2,6-dimethyl-5-methylene-heptanoyl-CoA (R06411, EC 4.2.1.17). Catalysed by 3-hydroxyacyl-CoA dehydrogenase / enoyl-CoA hydratase / 3-hydroxybutyryl-CoA epimerase / enoyl-CoA isomerase: fadB.
trans-2-Methyl-5-isopropylhexa-2,5-dienoyl-CoA => 3-Hydroxy-2,6-dimethyl-5-methylene-heptanoyl-CoA. trans-2-Methyl-5-isopropylhexa-2,5-dienoyl-CoA + H2O <=> 3-Hydroxy-2,6-dimethyl-5-methylene-heptanoyl-CoA (R06412, EC 4.2.1.17). Catalysed by 3-hydroxyacyl-CoA dehydrogenase / enoyl-CoA hydratase / 3-hydroxybutyryl-CoA epimerase / enoyl-CoA isomerase: fadB.
